Gut microbiome atlas model msp_1198: Arginine and proline metabolism
Organism: [Clostridium] sp. CAG:575 (metagenomic species pangenome msp_1198)
9 reactions.
The model file names no subsystems; reactions are grouped by the subsystem or pathway that their identifiers have in BiGG, VMH, KEGG or MetaCyc, so a group may be only a fragment of its pathway.

1. Agmatine iminohydrolase (rxn01029), EC 3.5.3.12
   H2O + Agmatine -> NH3 + N-Carbamoylputrescine  (cytosol)

2. N2-Acetyl-L-ornithine:2-oxoglutarate aminotransferase (rxn01637), EC 2.6.1.11
   2-Oxoglutarate + N-Acetylornithine <-> L-Glutamate + 2-Acetamido-5-oxopentanoate  (cytosol)

3. N2-Acetyl-L-ornithine:L-glutamate N-acetyltransferase (rxn01636), EC 2.3.1.35
   L-Glutamate + N-Acetylornithine <-> Ornithine + N-Acetyl-L-glutamate  (cytosol)

4. L-Ornithine carboxy-lyase (rxn00470), EC 4.1.1.17
   Ornithine + H+ -> CO2 + Putrescine  (cytosol)

5. Carbamoyl-phosphate:L-ornithine carbamoyltransferase (rxn01019), EC 2.1.3.3
   Ornithine + Carbamoylphosphate -> Phosphate + 2 H+ + Citrulline  (cytosol)

6. L-Arginine,NADPH:oxygen oxidoreductase (nitric-oxide-forming) (rxn14058), EC 1.14.13.39
   3 NADPH + 4 O2 + 2 L-Arginine + 3 H+ <-> 4 H2O + 3 NADP + 2 Citrulline + 2 NO  (cytosol)

7. ATP:N-acetyl-L-glutamate 5-phosphotransferase (rxn01917), EC 2.7.2.8
   ATP + H+ + N-Acetyl-L-glutamate <-> ADP + n-acetylglutamyl-phosphate  (cytosol)

8. N-Acetyl-L-glutamate-5-semialdehyde:NADP+ 5-oxidoreductase (rxn02465), EC 1.2.1.38
   NADP + Phosphate + 2-Acetamido-5-oxopentanoate <-> NADPH + n-acetylglutamyl-phosphate  (cytosol)

9. rxn05124, EC 1.4.3.-
   H2O + O2 + gamma-L-Glutamylputrescine -> NH3 + H2O2 + gamma-glutamyl-gamma-butyraldehyde  (cytosol)